A KEGG organism pathway
Organism: Mycobacterium tuberculosis KZN 4207 (Prokaryotes > Bacteria > Actinomycetota > Mycobacterium)
The steps and any description are KEGG's general ones. This genome's genes are matched to them by orthology.

Reaction sequence 1:
1) 3-Phospho-D-glycerate => 3-Phosphonooxypyruvate. 3-Phospho-D-glycerate + NAD+ <=> 3-Phosphonooxypyruvate + NADH + H+ (R01513, EC 1.1.1.95). Catalysed by D-3-phosphoglycerate dehydrogenase / 2-oxoglutarate reductase: TBSG_00746, TBSG_00980.
2) 3-Phosphonooxypyruvate => O-Phospho-L-serine. O-Phospho-L-serine + 2-Oxoglutarate <=> 3-Phosphonooxypyruvate + L-Glutamate (R04173, EC 2.6.1.52). Catalysed by phosphoserine aminotransferase: TBSG_03126.
3) O-Phospho-L-serine => L-Serine. O-Phospho-L-serine + H2O <=> L-Serine + Orthophosphate (R00582, EC 3.1.3.3). Catalysed by phosphoserine phosphatase: TBSG_00932.

Reaction sequence 2:
1) 5-Amino-6-(1-D-ribitylamino)uracil => 5-Amino-5-(4-hydroxybenzyl)-6-(D-ribitylimino)-5,6-dihydrouracil. 5-Amino-6-(1-D-ribitylamino)uracil + L-Tyrosine + S-Adenosyl-L-methionine <=> 5-Amino-5-(4-hydroxybenzyl)-6-(D-ribitylimino)-5,6-dihydrouracil + Iminoglycine + L-Methionine + 5'-Deoxyadenosine (R12161, EC 2.5.1.147). Catalysed by FO synthase: TBSG_02822.
2) 5-Amino-5-(4-hydroxybenzyl)-6-(D-ribitylimino)-5,6-dihydrouracil => 7,8-Didemethyl-8-hydroxy-5-deazariboflavin. 5-Amino-5-(4-hydroxybenzyl)-6-(D-ribitylimino)-5,6-dihydrouracil + S-Adenosyl-L-methionine <=> 7,8-Didemethyl-8-hydroxy-5-deazariboflavin + Ammonia + L-Methionine + 5'-Deoxyadenosine (R12162, EC 4.3.1.32). Catalysed by FO synthase: TBSG_02822.
3) New starting compound: (2S)-2-Phospholactate => (2S)-Lactyl-2-diphospho-5'-guanosine. (2S)-2-Phospholactate + GTP <=> (2S)-Lactyl-2-diphospho-5'-guanosine + Diphosphate (R09397, EC 2.7.7.68). Catalysed by 2-phospho-L-lactate/phosphoenolpyruvate guanylyltransferase: TBSG_00993.
4) (2S)-Lactyl-2-diphospho-5'-guanosine + 7,8-Didemethyl-8-hydroxy-5-deazariboflavin => Coenzyme F420-0. 7,8-Didemethyl-8-hydroxy-5-deazariboflavin + (2S)-Lactyl-2-diphospho-5'-guanosine <=> Coenzyme F420-0 + GMP (R09398, EC 2.7.8.28). Catalysed by LPPG:FO 2-phospho-L-lactate transferase: TBSG_03332.
5) Coenzyme F420-0 => Coenzyme F420-1. Coenzyme F420-0 + GTP + L-Glutamate <=> Coenzyme F420-1 + GDP + Orthophosphate (R09399, EC 6.3.2.31). Catalysed by dehydro coenzyme F420 reductase / coenzyme F420-0:L-glutamate ligase / coenzyme F420-1:gamma-L-glutamate ligase: TBSG_03333.
6) Coenzyme F420-1 => Coenzyme F420. Coenzyme F420-1 + GTP + L-Glutamate <=> Coenzyme F420 + GDP + Orthophosphate (R09400, EC 6.3.2.34). Catalysed by dehydro coenzyme F420 reductase / coenzyme F420-0:L-glutamate ligase / coenzyme F420-1:gamma-L-glutamate ligase: TBSG_03333.

Reaction sequence 3 (genes listed for only part of it):
1) D-Ribulose 5-phosphate + Formaldehyde => D-arabino-Hex-3-ulose 6-phosphate. Reaction R05338. No gene is listed for this step.
2) D-arabino-Hex-3-ulose 6-phosphate => D-Fructose 6-phosphate. Reaction R05339. No gene is listed for this step.
3) D-Fructose 6-phosphate => D-Fructose 1,6-bisphosphate. ATP + D-Fructose 6-phosphate <=> ADP + D-Fructose 1,6-bisphosphate (R00756, EC 2.7.1.11). Catalysed by 6-phosphofructokinase 2: TBSG_01965; ATP-dependent phosphofructokinase / diphosphate-dependent phosphofructokinase: TBSG_00966.
4) D-Fructose 1,6-bisphosphate <=> D-Glyceraldehyde 3-phosphate. D-Fructose 1,6-bisphosphate <=> Glycerone phosphate + D-Glyceraldehyde 3-phosphate (R01068, EC 4.1.2.13). Catalysed by fructose-bisphosphate aldolase, class II: TBSG_00370.

Further reactions:
Glycine => L-Serine. 5,10-Methylenetetrahydrofolate + Glycine + H2O <=> Tetrahydrofolate + L-Serine (R00945, EC 2.1.2.1). Catalysed by glycine hydroxymethyltransferase: TBSG_00070, TBSG_02907.
2-Phospho-D-glycerate <=> Phosphoenolpyruvate. 2-Phospho-D-glycerate <=> Phosphoenolpyruvate + H2O (R00658, EC 4.2.1.11). Catalysed by enolase 1/2/3: TBSG_02984.
Oxaloacetate => (S)-Malate. (S)-Malate + NAD+ <=> Oxaloacetate + NADH + H+ (R00342, EC 1.1.1.37). Catalysed by malate dehydrogenase: TBSG_02755.
Acetate <=> Acetyl phosphate. ATP + Acetate <=> ADP + Acetyl phosphate (R00315, EC 2.7.2.1). Catalysed by acetate kinase: TBSG_00413.
Acetyl phosphate <=> Acetyl-CoA. Acetyl-CoA + Orthophosphate <=> CoA + Acetyl phosphate (R00230, EC 2.3.1.8). Catalysed by phosphate acetyltransferase: TBSG_00412.
Acetate <=> Acetyl-CoA. ATP + Acetate + CoA <=> AMP + Diphosphate + Acetyl-CoA (R00235, EC 6.2.1.1). Catalysed by acetyl-CoA synthetase: TBSG_03733.
(2R)-3-Sulfolactate => 3-Sulfopyruvate. (2R)-3-Sulfolactate + NAD+ <=> 3-Sulfopyruvate + NADH + H+ (R07136, EC 1.1.1.37). Catalysed by malate dehydrogenase: TBSG_02755.
D-Fructose 1,6-bisphosphate => D-Fructose 6-phosphate. D-Fructose 1,6-bisphosphate + H2O <=> D-Fructose 6-phosphate + Orthophosphate (R00762, EC 3.1.3.11). Catalysed by fructose-1,6-bisphosphatase II: TBSG_02901.
L-Serine => 5,10-Methylenetetrahydromethanopterin. L-Serine + 5,6,7,8-Tetrahydromethanopterin <=> 5,10-Methylenetetrahydromethanopterin + Glycine + H2O (R09099, EC 2.1.2.1). Catalysed by glycine hydroxymethyltransferase: TBSG_00070, TBSG_02907.
2-Phospho-D-glycerate <=> 3-Phospho-D-glycerate (R01518, EC 5.4.2.11). Catalysed by 2,3-bisphosphoglycerate-dependent phosphoglycerate mutase: TBSG_00497.
Phosphoenolpyruvate => Enolpyruvoyl-2-diphospho-5'-guanosine. Phosphoenolpyruvate + GTP <=> Enolpyruvoyl-2-diphospho-5'-guanosine + Diphosphate (R12646, EC 2.7.7.105). Catalysed by 2-phospho-L-lactate/phosphoenolpyruvate guanylyltransferase: TBSG_00993.
Enolpyruvoyl-2-diphospho-5'-guanosine + 7,8-Didemethyl-8-hydroxy-5-deazariboflavin => Dehydro coenzyme F420-0. Enolpyruvoyl-2-diphospho-5'-guanosine + 7,8-Didemethyl-8-hydroxy-5-deazariboflavin <=> GMP + Dehydro coenzyme F420-0 (R12648, EC 2.7.8.28). Catalysed by LPPG:FO 2-phospho-L-lactate transferase: TBSG_03332.
Dehydro coenzyme F420-0 => Coenzyme F420-0. Coenzyme F420-0 + FMN <=> Dehydro coenzyme F420-0 + Reduced FMN (R12720, EC 1.3.8.17). Catalysed by dehydro coenzyme F420 reductase / coenzyme F420-0:L-glutamate ligase / coenzyme F420-1:gamma-L-glutamate ligase: TBSG_03333.
S-(Hydroxymethyl)glutathione => S-Formylglutathione. S-(Hydroxymethyl)glutathione + NAD+ <=> S-Formylglutathione + NADH + H+ (R06983, EC 1.1.1.284). Catalysed by S-(hydroxymethyl)glutathione dehydrogenase / alcohol dehydrogenase: TBSG_00780.

Name of this pathway: Methane metabolism - Mycobacterium tuberculosis KZN 4207
KEGG pathway mtk00680
Class: Metabolism > Energy metabolism

Modules complete in this genome:
Serine biosynthesis, glycerate-3P => serine (M00020)
